Anaplerotic Reactions in an organism or community that the file does not name
Subsystem of combined_e_coli_core (SystemsBioinformatics/cbmpy), a genome-scale metabolic model of an organism or community that the file does not name. It holds 12 reactions.
The model file names no subsystems; reactions are grouped by the subsystem or pathway that their identifiers have in BiGG, VMH, KEGG or MetaCyc, so a group may be only a fragment of its pathway.

1. Isocitrate lyase, EC 4.1.3.1
   Isocitrate → Glyoxylate + Succinate  (compartmnet cytosol)

2. Malate synthase, EC 2.3.3.9
   Glyoxylate + H2O + Acetyl-CoA → H+ + L-Malate + CoA  (compartmnet cytosol)

3. Malic enzyme (NAD), EC 1.1.1.38, 1.1.1.39
   L-Malate + NAD+ → NADH + Pyruvate + CO2  (compartmnet cytosol)

4. Malic enzyme (NADP), EC 1.1.1.40
   L-Malate + NADP+ → NADPH + Pyruvate + CO2  (compartmnet cytosol)

5. Isocitrate lyase, EC 4.1.3.1
   Isocitrate → Glyoxylate + Succinate  (compartmnet cytosol)

6. Malate synthase, EC 2.3.3.9
   Glyoxylate + H2O + Acetyl-CoA → H+ + L-Malate + CoA  (compartmnet cytosol)

7. Malic enzyme (NAD), EC 1.1.1.38, 1.1.1.39
   L-Malate + NAD+ → NADH + Pyruvate + CO2  (compartmnet cytosol)

8. Malic enzyme (NADP), EC 1.1.1.40
   L-Malate + NADP+ → NADPH + Pyruvate + CO2  (compartmnet cytosol)

9. Phosphoenolpyruvate carboxylase, EC 4.1.1.31
   H2O + Phosphoenolpyruvate + CO2 → H+ + Oxaloacetate + Phosphate  (compartmnet cytosol)

10. Phosphoenolpyruvate carboxykinase, EC 4.1.1.49
   Oxaloacetate + ATP → Phosphoenolpyruvate + ADP + CO2  (compartmnet cytosol)

11. Phosphoenolpyruvate carboxylase, EC 4.1.1.31
   H2O + Phosphoenolpyruvate + CO2 → H+ + Oxaloacetate + Phosphate  (compartmnet cytosol)

12. Phosphoenolpyruvate carboxykinase, EC 4.1.1.49
   Oxaloacetate + ATP → Phosphoenolpyruvate + ADP + CO2  (compartmnet cytosol)